bin42.mdl (vicru93/Community-scale-metabolic-modelling-in-AD), a genome-scale metabolic model of an organism or community that the file does not name: subsystems with one or two reactions
The model file names no subsystems; reactions are grouped by the subsystem or pathway that their identifiers have in BiGG, VMH, KEGG or MetaCyc, so a group may be only a fragment of its pathway.

Amino Acid Metabolism
1. aminopeptidase (rxn12637_c0), EC 3.4.13.18
   H2O + gly-asp-L <-> Glycine + L-Aspartate  (cytosol)
   Genes: (bin42.fa_assembly.RAST.CDS.684 and bin42.fa_assembly.RAST.CDS.684_mRNA) or (bin42.fa_assembly.RAST.CDS.3225 and bin42.fa_assembly.RAST.CDS.3225_mRNA)
2. methionyl aminopeptidase (rxn12634_c0)
   H2O + gly-glu-L <-> L-Glutamate + Glycine  (cytosol)
   Genes: (bin42.fa_assembly.RAST.CDS.684 and bin42.fa_assembly.RAST.CDS.684_mRNA) or (bin42.fa_assembly.RAST.CDS.3225 and bin42.fa_assembly.RAST.CDS.3225_mRNA)

superpathway of chorismate metabolism
1. 1,4-dihydroxy-2-naphthoate octaprenyltransferase (rxn08333_c0), EC 2.5.1.74
   1-4-Dihydroxy-2-naphthoate + Farnesylfarnesylgeraniol -> CO2 + PPi + 2-Demethylmenaquinol 8  (cytosol)
   Genes: bin42.fa_assembly.RAST.CDS.832 and bin42.fa_assembly.RAST.CDS.832_mRNA
2. GTP 7,8-8,9-dihydrolase (rxn00299_c0), EC 3.5.4.16
   H2O + GTP -> Formate + H+ + 7,8-Dihydroneopterin 3'-triphosphate  (cytosol)
   Genes: bin42.fa_assembly.RAST.CDS.3213

superpathway of (Kdo)2-lipid A biosynthesis
1. D-arabinose-5-phosphate aldose-ketose-isomerase (rxn01117_c0), EC 5.3.1.13
   D-Arabinose5-phosphate <-> D-Ribulose5-phosphate  (cytosol)
   Genes: bin42.fa_assembly.RAST.CDS.1502_mRNA and bin42.fa_assembly.RAST.CDS.1502

Tyrosine metabolism
1. rxn01203 (rxn01203_c0), EC 4.1.2.-
   2,4-Dihydroxyhept-2-enedioate -> Pyruvate + 4-Oxobutanoate  (cytosol)
   Genes: bin42.fa_assembly.RAST.CDS.887_mRNA and bin42.fa_assembly.RAST.CDS.887 and bin42.fa_assembly.RAST.CDS.1613_mRNA and bin42.fa_assembly.RAST.CDS.1613
2. 4-fumarylacetoacetate fumarylhydrolase (rxn00993_c0), EC 3.7.1.2
   H+ + Fumarate + Acetoacetate <-> H2O + Fumarylacetoacetate  (cytosol)
   Genes: bin42.fa_assembly.RAST.CDS.1015_mRNA and bin42.fa_assembly.RAST.CDS.1015

Lipid A-core biosynthesis (E. coli K-12)
1. heptosyltransferase I (LPS core synthesis) (rxn08710_c0), EC 2.4.-.-
   3 H+ + kdo2-lipid a + ADP-L-glycero-D-manno-heptose <-> ADP + heptosyl-kdo2-lipidA  (cytosol)
   Genes: bin42.fa_assembly.RAST.CDS.637 and bin42.fa_assembly.RAST.CDS.637_mRNA

D-arabinose degradation II
1. D-arabinose aldose-ketose-isomerase (rxn01152_c0), EC 5.3.1.3
   D-Arabinose <-> D-Ribulose  (cytosol)
   Genes: bin42.fa_assembly.RAST.CDS.2814

Taurine and hypotaurine metabolism
1. ATP:acetate phosphotransferase (rxn00225_c0), EC 2.7.2.1, 2.7.2.15
   ATP + Acetate <-> ADP + Acetylphosphate  (cytosol)
   Genes: bin42.fa_assembly.RAST.CDS.2019_mRNA and bin42.fa_assembly.RAST.CDS.2019
2. acetyl-CoA:phosphate acetyltransferase (rxn00173_c0), EC 2.3.1.8
   Phosphate + Acetyl-CoA <-> CoA + Acetylphosphate  (cytosol)
   Genes: bin42.fa_assembly.RAST.CDS.67 and bin42.fa_assembly.RAST.CDS.67_mRNA and bin42.fa_assembly.RAST.CDS.2018_mRNA and bin42.fa_assembly.RAST.CDS.2018

Inositol phosphate metabolism
1. 1D-myo-Inositol 1-phosphate phosphohydrolase (rxn00881_c0), EC 3.1.3.25
   H2O + Inositol 1-phosphate -> Phosphate + L-Inositol  (cytosol)
   Genes: bin42.fa_assembly.RAST.CDS.383 and bin42.fa_assembly.RAST.CDS.383_mRNA
2. 1D-myo-Inositol 4-phosphate phosphohydrolase (rxn00882_c0), EC 3.1.3.25
   H2O + Inositol 4-phosphate -> Phosphate + L-Inositol  (cytosol)
   Genes: bin42.fa_assembly.RAST.CDS.383 and bin42.fa_assembly.RAST.CDS.383_mRNA

Phenylalanine metabolism
1. acetaldehyde:NAD+ oxidoreductase (CoA-acetylating) (rxn00171_c0), EC 1.2.1.10
   NAD + CoA + Acetaldehyde <-> NADH + Acetyl-CoA + H+  (cytosol)
   Genes: bin42.fa_assembly.RAST.CDS.1216 and bin42.fa_assembly.RAST.CDS.1216_mRNA
2. L-Phenylalanine:2-oxoglutarate aminotransferase (rxn00493_c0), EC 2.6.1.5, 2.6.1.58, 2.6.1.57, 2.6.1.1, 2.6.1.9
   2-Oxoglutarate + L-Phenylalanine <-> L-Glutamate + Phenylpyruvate  (cytosol)
   Genes: (bin42.fa_assembly.RAST.CDS.1338 and bin42.fa_assembly.RAST.CDS.893 and bin42.fa_assembly.RAST.CDS.893_mRNA and bin42.fa_assembly.RAST.CDS.1941 and bin42.fa_assembly.RAST.CDS.1941_mRNA) or bin42.fa_assembly.RAST.CDS.1338 or (bin42.fa_assembly.RAST.CDS.1208_mRNA and bin42.fa_assembly.RAST.CDS.1208)

Selenoamino acid metabolism
1. ATP:L-selenomethione S-adenosyltransferase (rxn03264_c0), EC 2.5.1.6
   H2O + ATP + Selenomethionine -> Phosphate + PPi + H+ + Se-Adenosylselenomethionine  (cytosol)
   Genes: bin42.fa_assembly.RAST.CDS.2069_mRNA and bin42.fa_assembly.RAST.CDS.2069

Steroid hormone biosynthesis
1. Estrone 3-sulfate sulfohydrolase (rxn02798_c0), EC 3.1.6.1, 3.1.6.2
   H2O + Estrone 3-sulfate <-> Sulfate + H+ + Estrone  (cytosol)
   Genes: bin42.fa_assembly.RAST.CDS.1100_mRNA and bin42.fa_assembly.RAST.CDS.1100

L-lysine biosynthesis I
1. L-Aspartate-4-semialdehyde hydro-lyase (adding pyruvate and cyclizing) (rxn01644_c0), EC 4.2.1.52
   Pyruvate + L-Aspartate4-semialdehyde -> 2 H2O + H+ + Dihydrodipicolinate  (cytosol)
   Genes: bin42.fa_assembly.RAST.CDS.290_mRNA and bin42.fa_assembly.RAST.CDS.290

Carbon fixation in photosynthetic organisms
1. Sedoheptulose 1,7-bisphosphate D-glyceraldehyde-3-phosphate-lyase (rxn01334_c0), EC 4.1.2.13, 4.1.2.-
   Sedoheptulose 1,7-bisphosphate <-> Glycerone-phosphate + D-Erythrose4-phosphate  (cytosol)
   Genes: bin42.fa_assembly.RAST.CDS.1931_mRNA and bin42.fa_assembly.RAST.CDS.1931
2. D-Fructose 6-phosphate:D-glyceraldehyde-3-phosphate glycolaldehyde transferase (rxn00785_c0), EC 2.2.1.1
   D-fructose-6-phosphate + Glyceraldehyde3-phosphate <-> D-Xylulose5-phosphate + D-Erythrose4-phosphate  (cytosol)
   Genes: (bin42.fa_assembly.RAST.CDS.1991 and bin42.fa_assembly.RAST.CDS.1991_mRNA) or (bin42.fa_assembly.RAST.CDS.1663 and bin42.fa_assembly.RAST.CDS.1663_mRNA) or (bin42.fa_assembly.RAST.CDS.1664 and bin42.fa_assembly.RAST.CDS.1664_mRNA)

Purine and Pyrimidine Biosynthesis
1. guanylate kinase (GMP:dATP) (rxn09562_c0)
   H+ + dATP + GMP <-> GDP + dADP  (cytosol)
   Genes: bin42.fa_assembly.RAST.CDS.1349 and bin42.fa_assembly.RAST.CDS.1349_mRNA

Biotin metabolism
1. Biotin:CoA ligase (AMP-forming) (rxn00792_c0), EC 6.3.4.9, 6.3.4.15, 6.3.4.11, 6.2.1.11, 6.3.4.10
   ATP + BIOT -> PPi + Biotinyl-5-AMP  (cytosol)
   Genes: bin42.fa_assembly.RAST.CDS.1260
2. Biotinyl-5'-AMP:apo-[carboxylase] ligase (AMP-forming) (rxn06864_c0), EC 6.3.4.9, 6.3.4.15, 6.3.4.10, 6.3.4.11
   Biotinyl-5-AMP + Apo-[carboxylase] <-> AMP + H+ + Holo-[carboxylase]  (cytosol)
   Genes: bin42.fa_assembly.RAST.CDS.1260

superoxide radicals degradation
1. Superoxide:superoxide oxidoreductase (rxn00206_c0), EC 1.15.1.1
   O2 + H2O2 -> 2 H+ + 2 O2-  (cytosol)
   Genes: bin42.fa_assembly.RAST.CDS.3121 and bin42.fa_assembly.RAST.CDS.3121_mRNA

choline-O-sulfate degradation
1. Choline sulfate sulfohydrolase (rxn00756_c0), EC 3.1.6.6
   H2O + Choline sulfate -> Sulfate + H+ + Choline  (cytosol)
   Genes: bin42.fa_assembly.RAST.CDS.2447 and bin42.fa_assembly.RAST.CDS.462 and bin42.fa_assembly.RAST.CDS.462_mRNA and bin42.fa_assembly.RAST.CDS.2198_mRNA and bin42.fa_assembly.RAST.CDS.2447_mRNA and bin42.fa_assembly.RAST.CDS.2198

Lysine degradation
1. L-Lysine 2,3-aminomutase (rxn00321_c0), EC 5.4.3.2
   L-Lysine <-> L-beta-Lysine  (cytosol)
   Genes: bin42.fa_assembly.RAST.CDS.2402_mRNA and bin42.fa_assembly.RAST.CDS.2644_mRNA and bin42.fa_assembly.RAST.CDS.2402 and bin42.fa_assembly.RAST.CDS.2644
2. 6-Amino-2-oxohexanoate cyclation (rxn02916_c0)
   2-Oxo-6-aminocaproate -> H2O + H+ + delta1-Piperideine-2-carboxylate  (cytosol)

rubber biosynthesis
1. Farnesyl diphosphate:Isopentenyl diphosphate farnesyl cistransferase (rxn03843_c0), EC 2.5.1.-
   Isopentenyldiphosphate + Farnesyldiphosphate -> PPi + H+ + trans,trans,cis-Geranylgeranyl diphosphate  (cytosol)
   Genes: bin42.fa_assembly.RAST.CDS.1087 and bin42.fa_assembly.RAST.CDS.1087_mRNA

Fatty acid activation
1. fatty-acid--CoA ligase (hexadecenoate), peroxisomal (rxn09450_c0)
   ATP + CoA + hexadecenoate -> PPi + AMP + Hexadecenoyl-CoA  (cytosol)
   Genes: bin42.fa_assembly.RAST.CDS.2944_mRNA and bin42.fa_assembly.RAST.CDS.2879 and bin42.fa_assembly.RAST.CDS.1335_mRNA and bin42.fa_assembly.RAST.CDS.71 and bin42.fa_assembly.RAST.CDS.611_mRNA and bin42.fa_assembly.RAST.CDS.1335 and bin42.fa_assembly.RAST.CDS.2944 and bin42.fa_assembly.RAST.CDS.2879_mRNA and bin42.fa_assembly.RAST.CDS.71_mRNA and bin42.fa_assembly.RAST.CDS.724_mRNA and bin42.fa_assembly.RAST.CDS.611 and bin42.fa_assembly.RAST.CDS.724
2. fatty-acid--CoA ligase (octadecenoate) (rxn09448_c0)
   ATP + CoA + octadecenoate -> PPi + AMP + Octadecenoyl-CoA  (cytosol)
   Genes: bin42.fa_assembly.RAST.CDS.2944_mRNA and bin42.fa_assembly.RAST.CDS.2879 and bin42.fa_assembly.RAST.CDS.1335_mRNA and bin42.fa_assembly.RAST.CDS.71 and bin42.fa_assembly.RAST.CDS.611_mRNA and bin42.fa_assembly.RAST.CDS.1335 and bin42.fa_assembly.RAST.CDS.2944 and bin42.fa_assembly.RAST.CDS.2879_mRNA and bin42.fa_assembly.RAST.CDS.71_mRNA and bin42.fa_assembly.RAST.CDS.724_mRNA and bin42.fa_assembly.RAST.CDS.611 and bin42.fa_assembly.RAST.CDS.724

Glutathione metabolism
1. L-cysteinylglycine dipeptidase (rxn00650_c0), EC 3.4.13.18, 3.4.11.23, 3.4.11.2, 3.4.11.1, 3.4.13.-
   H2O + Cys-Gly <-> Glycine + L-Cysteine  (cytosol)
   Genes: bin42.fa_assembly.RAST.CDS.3225 and bin42.fa_assembly.RAST.CDS.3225_mRNA
2. Glutathione:hydrogen-peroxide oxidoreductase (rxn00205_c0), EC 1.11.1.9
   H2O2 + 2 GSH -> 2 H2O + Oxidized glutathione  (cytosol)
   Genes: bin42.fa_assembly.RAST.CDS.1830

heterolactic fermentation
1. rxn11040 (rxn11040_c0), EC 1.1.1.44, 1.1.1.343
   NAD + 6-Phospho-D-gluconate -> NADH + CO2 + D-Ribulose5-phosphate  (cytosol)
   Genes: bin42.fa_assembly.RAST.CDS.310 and bin42.fa_assembly.RAST.CDS.310_mRNA

adenosylcobalamin biosynthesis II (aerobic)
1. S-adenosyl-L-methionine:uroporphyrinogen-III C-methyltransferase (rxn05005_c0), EC 2.1.1.107
   S-Adenosyl-L-methionine + UroporphyrinogenIII <-> S-Adenosyl-homocysteine + H+ + Precorrin 1  (cytosol)
   Genes: bin42.fa_assembly.RAST.CDS.3157
2. S-adenosyl-L-methionine:precorrin-1 C-methyltransferase (rxn05006_c0), EC 2.1.1.107
   S-Adenosyl-L-methionine + Precorrin 1 <-> S-Adenosyl-homocysteine + Precorrin 2  (cytosol)
   Genes: bin42.fa_assembly.RAST.CDS.3157

D-Alanine metabolism
1. alanine racemase (rxn00283_c0), EC 5.1.1.1
   L-Alanine <-> D-Alanine  (cytosol)
   Genes: bin42.fa_assembly.RAST.CDS.161_mRNA and bin42.fa_assembly.RAST.CDS.161
2. D-AlanineD-Alanine ligase (ADP-forming) (rxn00851_c0), EC 6.3.2.4
   ATP + 2 D-Alanine -> ADP + Phosphate + H+ + Ala-Ala  (cytosol)
   Genes: bin42.fa_assembly.RAST.CDS.2257 and bin42.fa_assembly.RAST.CDS.2257_mRNA and bin42.fa_assembly.RAST.CDS.229_mRNA and bin42.fa_assembly.RAST.CDS.229

Butanoate metabolism
1. Acetoacetate:CoA ligase (AMP-forming) (rxn00988_c0), EC 6.2.1.16
   ATP + CoA + Acetoacetate -> PPi + AMP + H+ + Acetoacetyl-CoA  (cytosol)
   Genes: bin42.fa_assembly.RAST.CDS.2944_mRNA and bin42.fa_assembly.RAST.CDS.2879 and bin42.fa_assembly.RAST.CDS.1335_mRNA and bin42.fa_assembly.RAST.CDS.71 and bin42.fa_assembly.RAST.CDS.611_mRNA and bin42.fa_assembly.RAST.CDS.1335 and bin42.fa_assembly.RAST.CDS.2944 and bin42.fa_assembly.RAST.CDS.2879_mRNA and bin42.fa_assembly.RAST.CDS.71_mRNA and bin42.fa_assembly.RAST.CDS.724_mRNA and bin42.fa_assembly.RAST.CDS.611 and bin42.fa_assembly.RAST.CDS.724
2. (R,R)-Butane-2,3-diol:NAD+ oxidoreductase (rxn39373_c0), EC 1.1.1.4
   NAD + BDOH <-> NADH + H+ + (-)-acetoin  (cytosol)
   Genes: bin42.fa_assembly.RAST.CDS.924_mRNA and bin42.fa_assembly.RAST.CDS.924

aerobic respiration I (cytochrome c)
1. dihydronicotinamide adenine dinucleotide-coenzyme Q reductase (rxn08975_c0), EC 1.6.5.2, 1.6.5.3, 1.6.5.9
   NADH + H+ + Ubiquinone-8 -> NAD + Ubiquinol-8  (cytosol)
   Genes: (bin42.fa_assembly.RAST.CDS.1624_mRNA and bin42.fa_assembly.RAST.CDS.1624) or (bin42.fa_assembly.RAST.CDS.2486 and bin42.fa_assembly.RAST.CDS.2486_mRNA)

acetoin degradation
1. acetyl-CoA:acetoin O-acetyltransferase (rxn09953_c0), EC 2.3.1.190
   NAD + CoA + ACTN <-> NADH + Acetyl-CoA + H+ + Acetaldehyde  (cytosol)
   Genes: bin42.fa_assembly.RAST.CDS.2368 and bin42.fa_assembly.RAST.CDS.2367_mRNA and bin42.fa_assembly.RAST.CDS.2367 and bin42.fa_assembly.RAST.CDS.2368_mRNA

enterobacterial common antigen biosynthesis
1. UDP-N-acetyl-D-glucosamine:undecaprenyl-phosphate N-acetyl-D-glucosamine phosphotransferase (rxn08040_c0), EC 2.7.8.33
   UDP-N-acetylglucosamine + Undecaprenylphosphate <-> UMP + Undecaprenyl diphospho N-acetyl-glucosamine  (cytosol)
   Genes: bin42.fa_assembly.RAST.CDS.44 and bin42.fa_assembly.RAST.CDS.44_mRNA

hydrogen oxidation III (anaerobic, NADP)
1. hydrogen:NADP+ oxidoreductase (rxn07200_c0), EC 1.12.1.3
   NADP + H2 -> NADPH + H+  (cytosol)
   Genes: bin42.fa_assembly.RAST.CDS.1198_mRNA and bin42.fa_assembly.RAST.CDS.1198

long-chain fatty acid activation
1. acyl-coenzyme A ligase (rxn09449_c0), EC 6.2.1.3
   ATP + CoA + ocdca -> PPi + AMP + H+ + strcoa  (cytosol)
   Genes: bin42.fa_assembly.RAST.CDS.2944_mRNA and bin42.fa_assembly.RAST.CDS.2879 and bin42.fa_assembly.RAST.CDS.1335_mRNA and bin42.fa_assembly.RAST.CDS.71 and bin42.fa_assembly.RAST.CDS.611_mRNA and bin42.fa_assembly.RAST.CDS.1335 and bin42.fa_assembly.RAST.CDS.2944 and bin42.fa_assembly.RAST.CDS.2879_mRNA and bin42.fa_assembly.RAST.CDS.71_mRNA and bin42.fa_assembly.RAST.CDS.724_mRNA and bin42.fa_assembly.RAST.CDS.611 and bin42.fa_assembly.RAST.CDS.724
2. acyl-coenzyme A ligase (rxn05736_c0), EC 6.2.1.3
   ATP + CoA + Myristic acid -> PPi + AMP + H+ + Myristoyl-CoA  (cytosol)
   Genes: bin42.fa_assembly.RAST.CDS.2944_mRNA and bin42.fa_assembly.RAST.CDS.2879 and bin42.fa_assembly.RAST.CDS.1335_mRNA and bin42.fa_assembly.RAST.CDS.71 and bin42.fa_assembly.RAST.CDS.611_mRNA and bin42.fa_assembly.RAST.CDS.1335 and bin42.fa_assembly.RAST.CDS.2944 and bin42.fa_assembly.RAST.CDS.2879_mRNA and bin42.fa_assembly.RAST.CDS.71_mRNA and bin42.fa_assembly.RAST.CDS.724_mRNA and bin42.fa_assembly.RAST.CDS.611 and bin42.fa_assembly.RAST.CDS.724

TCA cycle
1. Dihydrolipoamide:NAD+ oxidoreductase (rxn01241_c0), EC 1.8.1.4
   NAD + Dihydrolipoamide <-> NADH + H+ + Lipoamide  (cytosol)
   Genes: bin42.fa_assembly.RAST.CDS.540_mRNA and bin42.fa_assembly.RAST.CDS.540

Nucleotide Metabolism
1. adenylate kinase (Inorganic triphosphate) (rxn10052_c0)
   AMP + Triphosphate <-> ADP + PPi  (cytosol)
   Genes: bin42.fa_assembly.RAST.CDS.685 and bin42.fa_assembly.RAST.CDS.685_mRNA

Aminobenzoate degradation
1. 4-Nitrophenyl phosphate phosphohydrolase (rxn02166_c0), EC 3.1.3.1, 3.1.3.41, 3.1.3.2
   H2O + 4-Nitrophenyl phosphate -> Phosphate + PNP  (cytosol)
   Genes: bin42.fa_assembly.RAST.CDS.3204_mRNA and bin42.fa_assembly.RAST.CDS.1673_mRNA and bin42.fa_assembly.RAST.CDS.3204 and bin42.fa_assembly.RAST.CDS.1673

9-decynoate biosynthesis
1. acyl-[acyl-carrier-protein] synthetase  (n-C10:0) (rxn08021_c0), EC 6.2.1.20
   ATP + Decanoate + ACP -> PPi + AMP + H+ + Decanoyl-ACP  (cytosol)
   Genes: bin42.fa_assembly.RAST.CDS.1382_mRNA and bin42.fa_assembly.RAST.CDS.981 and bin42.fa_assembly.RAST.CDS.1382 and bin42.fa_assembly.RAST.CDS.972 and bin42.fa_assembly.RAST.CDS.972_mRNA and bin42.fa_assembly.RAST.CDS.981_mRNA

sedoheptulose bisphosphate bypass
1. ATP:Sedoheptulose 7-phosphate 1-phosphotransferase (rxn01343_c0), EC 2.7.1.11
   ATP + Sedoheptulose7-phosphate -> ADP + H+ + Sedoheptulose 1,7-bisphosphate  (cytosol)
   Genes: bin42.fa_assembly.RAST.CDS.2918 and bin42.fa_assembly.RAST.CDS.2918_mRNA

pentose phosphate pathway (oxidative branch) I
1. D-glucose-6-phosphate:NADP+ 1-oxidoreductase (rxn00604_c0), EC 1.1.1.363, 1.1.1.49
   NADP + D-glucose-6-phosphate -> NADPH + H+ + 6-phospho-D-glucono-1-5-lactone  (cytosol)
   Genes: bin42.fa_assembly.RAST.CDS.1423 and bin42.fa_assembly.RAST.CDS.1423_mRNA

Nucleotide Salvage Pathway
1. Nucleoside triphosphate pyrophosphorylase (dttp) (rxn09014_c0), EC 3.6.1.-
   H2O + TTP -> PPi + 2 H+ + dTMP  (cytosol)
   Genes: bin42.fa_assembly.RAST.CDS.3227 and bin42.fa_assembly.RAST.CDS.3227_mRNA
2. ATP aminohydrolase (rxn00064_c0), EC 3.5.4.18
   H2O + ATP + H+ -> NH3 + ITP  (cytosol)

pyruvate fermentation to acetate and lactate I
1. pyruvate:NAD+ 2-oxidoreductase (CoA-acetylating) (rxn00154_c0), EC 1.2.4.1, 2.3.1.12, 1.8.1.4, 1.2.1.-
   NAD + CoA + Pyruvate <-> NADH + CO2 + Acetyl-CoA  (cytosol)
   Genes: bin42.fa_assembly.RAST.CDS.540_mRNA and bin42.fa_assembly.RAST.CDS.209 and bin42.fa_assembly.RAST.CDS.208_mRNA and bin42.fa_assembly.RAST.CDS.540 and bin42.fa_assembly.RAST.CDS.209_mRNA and bin42.fa_assembly.RAST.CDS.208

S-methyl-5'-thioadenosine degradation III
1. S-methyl-5'-thioadenosine amidohydrolase (rxn16503_c0), EC 3.5.4.31
   H2O + H+ + 5-Methylthioadenosine <-> NH3 + 5'-Deoxy-5'-methylthioinosine  (cytosol)
   Genes: bin42.fa_assembly.RAST.CDS.1453 or bin42.fa_assembly.RAST.CDS.1453

superpathway of branched chain amino acid biosynthesis
1. (R)-2,3-Dihydroxy-3-methylbutanoate:NADP+ oxidoreductase (isomerizing) (rxn15466_c0), EC 1.1.1.86
   NADP + (2R)-2,3-dihydroxy-3-methylbutanoate <-> NADPH + H+ + (2S)-2-hydroxy-2-methyl-3-oxobutanoate  (cytosol)
   Genes: bin42.fa_assembly.RAST.CDS.2947 and bin42.fa_assembly.RAST.CDS.2947_mRNA

superpathway of fucose and rhamnose degradation
1. RXN0-5306 (rxn26307_c0), EC 5.1.3.32, 5.1.3.-
   alpha-L-Rhamnose <-> beta-L-Rhamnose  (cytosol)
   Genes: bin42.fa_assembly.RAST.CDS.1808_mRNA and bin42.fa_assembly.RAST.CDS.1808

thiamine diphosphate biosynthesis I (E. coli)
1. thiamin phosphate synthase (rxn23043_c0), EC 2.5.1.3
   2 H+ + 4-Amino-2-methyl-5-diphosphomethylpyrimidine + (2R,5Z)-4-methyl-5-[2-(phosphonatooxy)ethylidene]-2,5-dihydro-1,3-thiazole-2-carboxylate -> CO2 + PPi + Thiamine phosphate  (cytosol)
   Genes: bin42.fa_assembly.RAST.CDS.2936 and bin42.fa_assembly.RAST.CDS.2936_mRNA and bin42.fa_assembly.RAST.CDS.3265_mRNA and bin42.fa_assembly.RAST.CDS.3265

Carotenoid biosynthesis
1. 4,4'-diapophytoene:FAD oxidoreductase (rxn16594_c0), EC 1.3.8.2
   FADH2 + (4E,6E,8E,10E,12E,14E,16E,18E,20E)-2,6,10,15,19,23-hexamethyltetracosa-2,4,6,8,10,12,14,16,18,20,22-undecaene -> FAD + 4,4'-Diaponeurosporene  (cytosol)
   Genes: bin42.fa_assembly.RAST.CDS.596

methylerythritol phosphate pathway I
1. [c0] (rxn43581_c0), EC 1.17.7.3
   H2O + 1-Hydroxy-2-methyl-2-butenyl 4-diphosphate + Oxidized-flavodoxins <-> 2 H+ + 2-C-methyl-D-erythritol2-4-cyclodiphosphate + Reduced-flavodoxins  (cytosol)
   Genes: bin42.fa_assembly.RAST.CDS.1084_mRNA and bin42.fa_assembly.RAST.CDS.1084

UDP-N-acetyl-beta-L-fucosamine biosynthesis
1. UDP-2-acetamido-2,6-dideoxy-beta-L-talose 2-epimerase (rxn40418_c0), EC 5.1.3.28
   UDP-2-acetamido-2,6-dideoxy-beta-L-talose <-> UDP-2-acetamido-2,6-dideoxy-L-galactose(2-)  (cytosol)
   Genes: bin42.fa_assembly.RAST.CDS.2826_mRNA and bin42.fa_assembly.RAST.CDS.2826

lipoate biosynthesis and incorporation III (Bacillus)
1. octanoyl:GcvH transferase (rxn23336_c0), EC 2.3.1.181
   Octanoyl-ACP + Gcv-H <-> H+ + ACP + N(6)-octanoyl-L-lysine residue  (cytosol)
   Genes: bin42.fa_assembly.RAST.CDS.1077 and bin42.fa_assembly.RAST.CDS.1077_mRNA

Entner-Doudoroff pathway III (semi-phosphorylative)
1. RXN-3443 (rxn23850_c0), EC 1.2.1.3
   H2O + NAD + Glyceraldehyde3-phosphate -> NADH + 2 H+ + 3-Phosphoglycerate  (cytosol)
   Genes: bin42.fa_assembly.RAST.CDS.2364_mRNA and bin42.fa_assembly.RAST.CDS.2364

thioredoxin pathway
1. NADPH-thioredoxin reductase (rxn27318_c0), EC 1.8.1.9
   NADP + Red-Thioredoxin <-> NADPH + H+ + Ox-Thioredoxin  (cytosol)
   Genes: bin42.fa_assembly.RAST.CDS.108 and bin42.fa_assembly.RAST.CDS.108_mRNA

glycogen degradation I
1. maltodextrin phosphorylase (rxn26127_c0), EC 2.4.1.1
   Phosphate + Maltotetraose <-> Glucose-1-phosphate + Amylotriose  (cytosol)
   Genes: bin42.fa_assembly.RAST.CDS.1046_mRNA and bin42.fa_assembly.RAST.CDS.1046

thiazole component of thiamine diphosphate biosynthesis I
1. cysteine:[ThiI sulfur-carrier protein]-L-cysteine sulfurtransferase desulfurase (rxn45692_c0)
   L-Cysteine + Sulfur-Carrier-Proteins-ThiI -> L-Alanine + C15812  (cytosol)
   Genes: bin42.fa_assembly.RAST.CDS.941 and bin42.fa_assembly.RAST.CDS.941_mRNA and bin42.fa_assembly.RAST.CDS.2173

Tryptophan metabolism
1. rxn02989 (rxn02989_c0)
   2-Amino-3-carboxymuconate semialdehyde -> H2O + Quinolinate  (cytosol)

aminopropanol phosphate biosynthesis II
1. L-2-amino-3-oxobutanoate decarboxylation (spontaneous) (rxn02666_c0)
   H+ + L-2-Amino-acetoacetate -> CO2 + Aminoacetone  (cytosol)

L-lysine degradation VII
1. RXN-8243 (rxn24718_c0)
   H2O2 + 2-Oxo-6-aminocaproate -> H2O + CO2 + 5-Aminopentanoate  (cytosol)

Teichoic acid biosynthesis
1. trans-hexaprenyltranstransferase (rxn03891_c0), EC 2.5.1.30, 2.5.1.-
   all-trans-Hexaprenyl diphosphate + Isopentenyldiphosphate -> PPi + H+ + all-trans-Heptaprenyl diphosphate  (cytosol)

Fatty Acid Metabolism
1. Fatty acid oxidation (n-C16:1) (rxn10663_c0)
   7 NADH + PPi + AMP + 8 Acetyl-CoA + 2 H+ + 6 FADH2 -> 7 H2O + ATP + 7 NAD + 8 CoA + 6 FAD + hexadecenoate  (cytosol)

Citric Acid Cycle
1. fumarate reductase (rxn08528_c0), EC 1.3.99.1
   Fumarate + 2-Demethylmenaquinol 8 -> Succinate + 2-Demethylmenaquinone 8  (cytosol)

ophiobolin F biosynthesis
1. geranylgeranyl-diphosphate:isopentenyl-diphosphate transtransferase (rxn05287_c0), EC 2.5.1.81
   Isopentenyldiphosphate + Geranylgeranyl diphosphate -> pendp + PPi + H+  (cytosol)

Quinone Biosynthesis
1. PPTT (rxn03892_c0), EC 2.5.1.-, 2.5.1.33
   Isopentenyldiphosphate + pendp -> PPi + H+ + all-trans-Hexaprenyl diphosphate  (cytosol)

Channel-type facilitator
1. potassium transport out via proton antiport (rxn05596_c0), EC 2.A.37.-.-
   H+ [cytosol] + K+ [extracellular space] -> H+ [extracellular space] + K+ [cytosol]